One subsystem of MIT1002_2OrMore_SEED_model (C-CoMP-STC/GEM-mit1002), a genome-scale metabolic model of Alteromonas macleodii: 3 reactions and 3 genes.
The model file names no subsystems; reactions are grouped by the subsystem or pathway that their identifiers have in BiGG, VMH, KEGG or MetaCyc, so a group may be only a fragment of its pathway.

reaction | equation | compartment | EC | gene rule | PMID
Sedoheptulose 1,7-bisphosphate D-glyceraldehyde-3-phosphate-lyase | Sedoheptulose 1,7-bisphosphate <-> Glycerone-phosphate + D-Erythrose4-phosphate | cytosol_0 | 4.1.2.-, 4.1.2.13 | MIT1002_00864 | -
D Fructose 6 phosphate D glyceraldehyde 3 phosphate glycolaldehyde transferase | D-fructose-6-phosphate + Glyceraldehyde3-phosphate <-> D-Xylulose5-phosphate + D-Erythrose4-phosphate | cytosol_0 | 2.2.1.1 | MIT1002_00861 | -
ATP:D-ribulose-5-phosphate 1-phosphotransferase | ATP + D-Ribulose5-phosphate -> ADP + H+ + D-Ribulose 1,5-bisphosphate | cytosol_0 | 2.7.1.19 | MIT1002_03965 | -

Genes: MIT1002_00864, MIT1002_00861, MIT1002_03965

Subsystem: Carbon fixation in photosynthetic organisms